4-aminobutyrate (GABA) shunt in Aspergillus niger
Subsystem of all_models_refined (auz107/DS_Lab), a genome-scale metabolic model of Aspergillus niger. It holds 3 reactions.

reaction | equation | compartment | EC | gene rule | PMID
Glutamate decarboxylase | L-Glutamate -> CO2 + 4-Aminobutanoate | several | - | - | -
4-Aminobutyrate transaminase | 2-Oxoglutarate + 4-Aminobutanoate -> L-Glutamate + Succinate-semialdehyde | several | - | - | -
Succinate-semialdehyde dehydrogenase (NAD(P)+) | H2O + NAD(+) + Succinate-semialdehyde -> NADH + Succinate | several | - | - | -